A KEGG organism pathway
Organism: Lactococcus lactis subsp. lactis Il1403 (Prokaryotes > Bacteria > Bacilli > Lactococcus)
Genes are placed on KEGG's reference pathway by orthology. The organism may not use every step.

Reaction sequence 1 (genes listed for only part of it)
(1) L-Aspartate => 4-Phospho-L-aspartate. ATP + L-Aspartate <=> ADP + 4-Phospho-L-aspartate (R00480, EC 2.7.2.4). Catalysed by aspartate kinase: thrA (L0097).
(2) 4-Phospho-L-aspartate => L-Aspartate 4-semialdehyde. L-Aspartate 4-semialdehyde + Orthophosphate + NADP+ <=> 4-Phospho-L-aspartate + NADPH + H+ (R02291, EC 1.2.1.11). Catalysed by aspartate-semialdehyde dehydrogenase: asd (L66199).
(3) L-Aspartate 4-semialdehyde <=> L-Homoserine. L-Homoserine + NAD+ <=> L-Aspartate 4-semialdehyde + NADH + H+ (R01773, EC 1.1.1.3). Catalysed by homoserine dehydrogenase: hom (L0090). Alternatively: L-Homoserine + NADP+ <=> L-Aspartate 4-semialdehyde + NADPH + H+ (R01775, EC 1.1.1.3). Catalysed by homoserine dehydrogenase: hom.
(4) L-Homoserine <=> O-Succinyl-L-homoserine. Succinyl-CoA + L-Homoserine <=> CoA + O-Succinyl-L-homoserine (R01777, EC 2.3.1.46). Catalysed by homoserine O-succinyltransferase/O-acetyltransferase: metA (L0101).
(5) O-Succinyl-L-homoserine => L-Cystathionine. O-Succinyl-L-homoserine + L-Cysteine <=> L-Cystathionine + Succinate (R03260, EC 2.5.1.48). Catalysed by cystathionine gamma-synthase: metB1 (L0102).
(6) From the product of step 3: L-Homoserine => O-Phospho-L-homoserine. ATP + L-Homoserine <=> ADP + O-Phospho-L-homoserine (R01771, EC 2.7.1.39). Catalysed by homoserine kinase: thrB (L0091).
(7) O-Phospho-L-homoserine => L-Cystathionine. Reaction R13363. No gene is listed for this step.
(8) L-Cystathionine => L-Homocysteine. L-Cystathionine + H2O <=> L-Homocysteine + Ammonia + Pyruvate (R01286, EC 4.4.1.13). Catalysed by cysteine-S-conjugate beta-lyase: metB2 (L0181); cysteine-S-conjugate beta-lyase: ytjE (L177593).
(9) L-Homocysteine => L-Methionine. 5-Methyltetrahydropteroyltri-L-glutamate + L-Homocysteine <=> Tetrahydropteroyltri-L-glutamate + L-Methionine (R04405, EC 2.1.1.14). Catalysed by 5-methyltetrahydropteroyltriglutamate--homocysteine methyltransferase: metE (L0100).

Reaction sequence 2
(1) L-Serine <=> O-Acetyl-L-serine. L-Serine + Acetyl-CoA <=> O-Acetyl-L-serine + CoA (R00586, EC 2.3.1.30). Catalysed by serine O-acetyltransferase: cysE (L0087).
(2) O-Acetyl-L-serine + Hydrogen sulfide => L-Cysteine. O-Acetyl-L-serine + Hydrogen sulfide <=> L-Cysteine + Acetate (R00897, EC 2.5.1.47). Catalysed by cysteine synthase: cysM (L0088), cysK (L0089).

Reaction sequence 3 (genes listed for only part of it)
(1) L-Methionine => S-Adenosyl-L-methionine. Orthophosphate + Diphosphate + S-Adenosyl-L-methionine <=> ATP + L-Methionine + H2O (R00177, EC 2.5.1.6). Catalysed by S-adenosylmethionine synthetase: metK (L153408).
(2) S-Adenosyl-L-methionine => S-Adenosyl-L-homocysteine. Reaction R10404. No gene is listed for this step.
(3) S-Adenosyl-L-homocysteine => S-Ribosyl-L-homocysteine. S-Adenosyl-L-homocysteine + H2O <=> S-Ribosyl-L-homocysteine + Adenine (R00194, EC 3.2.2.9). Catalysed by adenosylhomocysteine nucleosidase: pfs (L132777).
(4) S-Ribosyl-L-homocysteine => L-Homocysteine. S-Ribosyl-L-homocysteine <=> (S)-4,5-Dihydroxypentane-2,3-dione + L-Homocysteine (R01291, EC 4.4.1.21). Catalysed by S-ribosylhomocysteine lyase: ycgE (L65029).
(5) L-Homocysteine => L-Cystathionine. Reaction R10305. No gene is listed for this step.
(6) L-Cystathionine <=> L-Cysteine. Reaction R01001. No gene is listed for this step.

Further reactions
5'-Methylthioadenosine => 5-Methylthio-D-ribose. 5'-Methylthioadenosine + H2O <=> Adenine + 5-Methylthio-D-ribose (R01401, EC 3.2.2.9). Catalysed by adenosylhomocysteine nucleosidase: pfs.
Methanethiol => L-Methionine. O-Acetyl-L-homoserine + Methanethiol <=> L-Methionine + Acetate (R00651, EC 2.5.1.49). Catalysed by O-acetylhomoserine (thiol)-lyase: cysD (L75975).
L-Homoserine => O-Acetyl-L-homoserine. Acetyl-CoA + L-Homoserine <=> CoA + O-Acetyl-L-homoserine (R01776, EC 2.3.1.31). Catalysed by homoserine O-succinyltransferase/O-acetyltransferase: metA.
O-Acetyl-L-homoserine => L-Homocysteine. O-Acetyl-L-homoserine + Hydrogen sulfide <=> L-Homocysteine + Acetate (R01287, EC 2.5.1.49). Catalysed by O-acetylhomoserine (thiol)-lyase: cysD.
O-Acetyl-L-homoserine => L-Homocysteine. O-Acetyl-L-homoserine + Thiosulfate + Thioredoxin + H+ <=> L-Homocysteine + Sulfite + Thioredoxin disulfide + Acetate (R02026). Catalysed by cystathionine gamma-synthase: metB1; O-acetylhomoserine (thiol)-lyase: cysD.
O-Acetyl-L-homoserine => L-Cystathionine. O-Acetyl-L-homoserine + L-Cysteine <=> L-Cystathionine + Acetate (R03217, EC 2.5.1.48). Catalysed by cystathionine gamma-synthase: metB1.
O-Succinyl-L-homoserine => 2-Oxobutanoate. O-Succinyl-L-homoserine + H2O <=> 2-Oxobutanoate + Succinate + Ammonia (R00999, EC 2.5.1.48). Catalysed by cystathionine gamma-synthase: metB1.
2-Oxobutanoate <=> (S)-2-Aminobutanoate. (S)-2-Aminobutanoate + 2-Oxoglutarate <=> 2-Oxobutanoate + L-Glutamate (R10991, EC 2.6.1.42). Catalysed by branched-chain amino acid aminotransferase: bcaT (L0086).
O-Succinyl-L-homoserine => L-Homocysteine. O-Succinyl-L-homoserine + Hydrogen sulfide <=> L-Homocysteine + Succinate (R01288, EC 2.5.1.48). Catalysed by cystathionine gamma-synthase: metB1.
L-Cysteine <=> Pyruvate. L-Cysteine + H2O <=> Hydrogen sulfide + Pyruvate + Ammonia (R00782, EC 4.4.1.13). Catalysed by cysteine-S-conjugate beta-lyase: metB2; cysteine-S-conjugate beta-lyase: ytjE.
Mercaptopyruvate => 3-Mercaptolactate. 3-Mercaptolactate + NAD+ <=> Mercaptopyruvate + NADH + H+ (R03104, EC 1.1.1.27). Catalysed by L-lactate dehydrogenase: ldh (L0017), ldhB (L0018), ldhX (L142159).
L-Cystine => Thiocysteine. L-Cystine + H2O <=> Pyruvate + Ammonia + Thiocysteine (R02408, EC 4.4.1.13). Catalysed by cysteine-S-conjugate beta-lyase: metB2; cysteine-S-conjugate beta-lyase: ytjE.
L-Serine => Dehydroalanine. L-Serine <=> Dehydroalanine + H2O (R00590, EC 4.3.1.17). Catalysed by L-serine dehydratase: sdaB (L43452), sdaA (L44083).
O-Phospho-L-serine <=> 3-Phosphonooxypyruvate. O-Phospho-L-serine + 2-Oxoglutarate <=> 3-Phosphonooxypyruvate + L-Glutamate (R04173, EC 2.6.1.52). Catalysed by phosphoserine aminotransferase: serC (L0083).
3-Phosphonooxypyruvate <=> 3-Phospho-D-glycerate. 3-Phospho-D-glycerate + NAD+ <=> 3-Phosphonooxypyruvate + NADH + H+ (R01513, EC 1.1.1.95). Catalysed by D-3-phosphoglycerate dehydrogenase / 2-oxoglutarate reductase: serA (L0084).
O-Phospho-L-serine => L-Cysteine. O-Phospho-L-serine + Hydrogen sulfide <=> L-Cysteine + Orthophosphate (R07274, EC 2.5.1.47). Catalysed by cysteine synthase: cysM, cysK.
L-Methionine S-oxide => L-Methionine. L-Methionine + Thioredoxin disulfide + H2O <=> L-Methionine S-oxide + Thioredoxin (R02025, EC 1.8.4.14). Catalysed by L-methionine (R)-S-oxide reductase: ywiB (L63900).

The pathway described above: Cysteine and methionine metabolism - Lactococcus lactis subsp. lactis Il1403
KEGG pathway lla00270
Class: Metabolism > Amino acid metabolism

Modules complete in this genome
Cysteine biosynthesis, serine => cysteine (M00021)
Methionine biosynthesis, aspartate => homoserine => methionine (M00017)
